A KEGG organism pathway
Organism: Sorangium cellulosum So ce56 (Prokaryotes > Bacteria > Myxococcota > Sorangium)
Derived from the reference map by orthology, which does not show that the pathway is active here.

Reactions:
- L-Tyrosine <=> 3-(4-Hydroxyphenyl)pyruvate. L-Tyrosine + 2-Oxoglutarate <=> 3-(4-Hydroxyphenyl)pyruvate + L-Glutamate (R00734, EC 2.6.1.1, 2.6.1.9). Catalysed by aspartate aminotransferase: aspB1 (sce4477); histidinol-phosphate aminotransferase: hisC1 (sce2262), hisC2 (sce4215), hisC3 (sce8855), hisC4 (sce8915).

The pathway described above: Novobiocin biosynthesis - Sorangium cellulosum So ce56
KEGG pathway scl00401
Class: Metabolism > Biosynthesis of other secondary metabolites
